Alanine, aspartate and glutamate metabolism in an organism or community that the file does not name
Subsystem of allOutput (diCenzo-GC/S_meliloti_pSymA_swapping), a genome-scale metabolic model of an organism or community that the file does not name. It holds 15 reactions and 32 genes.
The model file names no subsystems; reactions are grouped by the subsystem or pathway that their identifiers have in BiGG, VMH, KEGG or MetaCyc, so a group may be only a fragment of its pathway.

1. L-1-Pyrroline-5-carboxylate:NAD+ oxidoreductase, EC 1.5.1.12
   2 H2O + NAD + 1-Pyrroline-5-carboxylate ⇌ H+ + NADH + L-Glutamate  (cytosol)
   Genes: Annotated_BL225C.CDS.7249

2. L-Glutamate:ammonia ligase (ADP-forming), EC 6.3.1.2
   ATP + L-Glutamate + NH3 → H+ + ADP + Phosphate + L-Glutamine  (cytosol)
   Genes: (Annotated_BL225C.CDS.10332 or Annotated_BL225C.CDS.8524) or Annotated_BL225C.CDS.13497

3. L-Glutamine:D-fructose-6-phosphate aminotransferase (hexose, EC 2.6.1.16
   D-fructose-6-phosphate + L-Glutamine ⇌ L-Glutamate + D-Glucosamine phosphate  (cytosol)
   Genes: Annotated_BL225C.CDS.11579 or Annotated_BL225C.CDS.8542

4. L-Aspartate:2-oxoglutarate aminotransferase, EC 2.6.1.1
   L-Aspartate + 2-Oxoglutarate ⇌ Oxaloacetate + L-Glutamate  (cytosol)
   Genes: Annotated_BL225C.CDS.12093 or Annotated_BL225C.CDS.7813 or Annotated_BL225C.CDS.10549 or Annotated_BL225C.CDS.9284 or Annotated_BL225C.CDS.8610 or Annotated_BL225C.CDS.11462 or Annotated_BL225C.CDS.11393 or Annotated_BL225C.CDS.10193 or Annotated_BL225C.CDS.8662 or Annotated_BL225C.CDS.8354

5. L-Glutamate:NADP+ oxidoreductase (transaminating), EC 1.4.1.13
   NADP + 2 L-Glutamate ⇌ H+ + NADPH + L-Glutamine + 2-Oxoglutarate  (cytosol)
   Genes: Annotated_BL225C.CDS.9774 and (Annotated_BL225C.CDS.9775 or Annotated_BL225C.CDS.10331)

6. L-Glutamate:NADP+ oxidoreductase (deaminating), EC 1.4.1.3, 1.4.1.4
   H2O + NADP + L-Glutamate ⇌ H+ + NADPH + NH3 + 2-Oxoglutarate  (cytosol)
   Genes: Annotated_BL225C.CDS.11061

7. 4-Aminobutanoate:2-oxoglutarate aminotransferase, EC 2.6.1.19
   2-Oxoglutarate + GABA ⇌ L-Glutamate + 4-Oxobutanoate  (cytosol)
   Genes: Annotated_BL225C.CDS.12538 or Annotated_BL225C.CDS.12964

8. L-Glutamate:NAD+ oxidoreductase (deaminating), EC 1.4.1.2, 1.4.1.3, 1.4.1.4
   H2O + NAD + L-Glutamate ⇌ H+ + NADH + NH3 + 2-Oxoglutarate  (cytosol)
   Genes: Annotated_BL225C.CDS.10221

9. L-Glutamine amidohydrolase, EC 3.5.1.2, 3.5.1.38, 6.3.5.4
   H2O + L-Glutamine → L-Glutamate + NH3  (cytosol)
   Genes: Annotated_BL225C.CDS.8672

10. L-aspartate:L-glutamine amido-ligase (AMP-forming), EC 6.3.5.4
   ATP + H2O + L-Aspartate + L-Glutamine → PPi + L-Glutamate + AMP + L-Asparagine  (cytosol)
   Genes: Annotated_BL225C.CDS.12917 or Annotated_BL225C.CDS.13575

11. L-Aspartic acid:oxygen oxidoreductase (deaminating), EC 1.4.3.16, 1.4.3.2
   H2O + O2 + L-Aspartate → H2O2 + Oxaloacetate + NH3  (cytosol)
   Genes: Annotated_BL225C.CDS.7860

12. L-Citrulline:L-aspartate ligase (AMP-forming), EC 6.3.4.5
   ATP + L-Aspartate + Citrulline ⇌ L-Argininosuccinate + PPi + AMP  (cytosol)
   Genes: Annotated_BL225C.CDS.10115

13. N-(L-Argininosuccinate) arginie-lyase, EC 4.3.2.1
   L-Argininosuccinate ⇌ Fumarate + L-Arginine  (cytosol)
   Genes: Annotated_BL225C.CDS.12712 or Annotated_BL225C.CDS.9610

14. L-Alanine:glyoxylate aminotransferase, EC 2.6.1.44
   L-Alanine + Glyoxalate ⇌ Glycine + Pyruvate  (cytosol)
   Genes: Annotated_BL225C.CDS.11832 and Annotated_BL225C.CDS.11832

15. L-Alanine:NAD+ oxidoreductase (deaminating), EC 1.4.1.1
   H2O + NAD + L-Alanine ⇌ H+ + NADH + Pyruvate + NH3  (cytosol)
   Genes: Annotated_BL225C.CDS.8507

Genes: Annotated_BL225C.CDS.12712, Annotated_BL225C.CDS.9610, Annotated_BL225C.CDS.7249, Annotated_BL225C.CDS.10332, Annotated_BL225C.CDS.8524, Annotated_BL225C.CDS.13497, Annotated_BL225C.CDS.7860, Annotated_BL225C.CDS.11579, Annotated_BL225C.CDS.8542, Annotated_BL225C.CDS.12093, Annotated_BL225C.CDS.7813, Annotated_BL225C.CDS.10549, Annotated_BL225C.CDS.9284, Annotated_BL225C.CDS.8610, Annotated_BL225C.CDS.11462, Annotated_BL225C.CDS.11393, Annotated_BL225C.CDS.10193, Annotated_BL225C.CDS.8662, Annotated_BL225C.CDS.8354, Annotated_BL225C.CDS.10115, Annotated_BL225C.CDS.9774, Annotated_BL225C.CDS.9775, Annotated_BL225C.CDS.10331, Annotated_BL225C.CDS.11832, Annotated_BL225C.CDS.11061, Annotated_BL225C.CDS.8672, Annotated_BL225C.CDS.8507, Annotated_BL225C.CDS.12538, Annotated_BL225C.CDS.12964, Annotated_BL225C.CDS.10221, Annotated_BL225C.CDS.12917, Annotated_BL225C.CDS.13575